Alternate Carbon Metabolism in Escherichia coli str. K-12 substr. MG1655
Subsystem of galaerobicNH4 (SBRG/MetPath), a genome-scale metabolic model of Escherichia coli str. K-12 substr. MG1655. It holds 195 reactions and 178 genes.

- 3-hydroxycinnamic acid + H+ + NADH + O2 -> 2,3-dihydroxicinnamic acid + H2O + NAD+ in the cytosol. 3-hydroxycinnamate hydroxylase (EC 1.14.13.127), encoded by mhpA [b0347].
- 2,3-dihydroxicinnamic acid + O2 -> H+ + 2-hydroxy-6-ketononatrienedioate in the cytosol. 2,3-dihydroxycinnamate 1,2-dioxygenase (EC 1.13.11.16), encoded by mhpB [b0348].
- H2O + 2-hydroxy-6-ketononatrienedioate -> Fumarate + H+ + 2-Oxopent-4-enoate in the cytosol. 2-hydroxy-6-ketononotrienedioate hydrolase (EC 3.7.1.14), encoded by mhpC [b0349].
- H2O + 2-Oxopent-4-enoate -> 4-Hydroxy-2-oxopentanoate in the cytosol. 2-oxopent-4-enoate hydratase (EC 4.2.1.80), encoded by mhpD [b0350].
- 4-Hydroxy-2-oxopentanoate -> Acetaldehyde + Pyruvate in the cytosol. 4-hydroxy-2-oxopentanoate aldolase (EC 4.1.2, 4.1.2.n4, 4.1.3.39), encoded by mhpE [b0352].
- Acetaldehyde + H2O + NAD+ -> Acetate + 2 H+ + NADH in the cytosol. Aldehyde dehydrogenase (acetaldehyde, NAD) (EC 1.2.1.3, 1.2.1.5), encoded by puuC [b1300].
- Acetaldehyde + H2O + NADP+ -> Acetate + 2 H+ + NADPH in the cytosol. Aldehyde dehydrogenase (acetaldehyde, NADP) (EC 1.2.1.-, 1.2.1.4, 1.2.1.5), encoded by aldB [b3588].
- 2-Dehydro-3-deoxy-D-galactonate 6-phosphate <-> Glyceraldehyde 3-phosphate + Pyruvate in the cytosol. 2-dehydro-3-deoxy-6-phosphogalactonate aldolase (EC 4.1.2.21, 4.1.2.55), encoded by dgoA [b4477].
- D-Tagatose 1,6-biphosphate <-> Dihydroxyacetone phosphate + Glyceraldehyde 3-phosphate in the cytosol. Tagatose-bisphosphate aldolase (EC 4.1.2.40), encoded by (kbaZ [b3132] and kbaY [b3137]) or (gatZ [b2095] and gatY [b2096]).
- L-Fuculose 1-phosphate <-> Dihydroxyacetone phosphate + L-Lactaldehyde in the cytosol. L-fuculose 1-phosphate aldolase (EC 4.1.2.17), encoded by ygbL [b2738] or fucA [b2800].
- Glycerol 3-phosphate + NADP+ <-> Dihydroxyacetone phosphate + H+ + NADPH in the cytosol. Glycerol-3-phosphate dehydrogenase (NADP) (EC 1.1.1.94), encoded by gpsA [b3608].
- L-Rhamnulose 1-phosphate <-> Dihydroxyacetone phosphate + L-Lactaldehyde in the cytosol. Rhamnulose-1-phosphate aldolase (EC 4.1.2.19), encoded by rhaD [b3902].
- H2O + L-Lactaldehyde + NAD+ -> 2 H+ + L-Lactate + NADH in the cytosol. Lactaldehyde dehydrogenase (EC 1.2.1.22), encoded by aldA [b1415].
- H+ + L-Lactaldehyde + NADH <-> (S)-Propane-1,2-diol + NAD+ in the cytosol. Lacaldehyde reductase (S-propane-1,2-diol forming) (EC 1.1.1.77), encoded by fucO [b2799].
- Methylisocitrate <-> Pyruvate + Succinate in the cytosol. Methylisocitrate lyase (EC 4.1.3.30), encoded by prpB [b0331].
- Propanoyl-CoA + Succinate -> Propionate (n-C3:0) + Succinyl-CoA in the cytosol. Propanoyl-CoA: succinate CoA-transferase (EC 2.8.3.1), encoded by scpC [b2920].
- ATP + CoA + Propionate (n-C3:0) -> ADP + Phosphate + Propanoyl-CoA in the cytosol. Acetate-CoA ligase (ADP-forming) (EC 6.2.1.13), encoded by acs [b4069].
- H2O + Oxaloacetate + Propanoyl-CoA -> 2-Methylcitrate + CoA + H+ in the cytosol. 2-methylcitrate synthase (EC 2.3.3.5), encoded by prpC [b0333].
- 2-Methylcitrate -> Cis-2-Methylaconitate + H2O in the cytosol. 2-methylcitrate dehydratase (EC 4.2.1.79), encoded by prpD [b0334].
- Cis-2-Methylaconitate + H2O <-> Methylisocitrate in the cytosol. 2-methylisocitrate dehydratase (EC 4.2.1.99), encoded by acnB [b0118].
- Phosphate + Propanoyl-CoA -> CoA + Propanoyl phosphate in the cytosol. Phosphate acetyltransferase (EC 2.3.1.222, 2.3.1.8), encoded by pta [b2297].
- ADP + Propanoyl phosphate <-> ATP + Propionate (n-C3:0) in the cytosol. Propionate kinase (EC 2.7.2.15), encoded by tdcD [b3115].
- Succinyl-CoA -> (S)-Methylmalonyl-CoA in the cytosol. Methylmalonyl-CoA mutase, encoded by scpA [b2917].
- H+ + (S)-Methylmalonyl-CoA -> CO2 + Propanoyl-CoA in the cytosol. Methylmalonyl-CoA decarboxylase (EC 4.1.1.41, 4.1.1.9), encoded by scpB [b2919].
- 3-(3-hydroxy-phenyl)propionate + H+ + NADH + O2 -> 3-(2,3-Dihydroxyphenyl)propanoate + H2O + NAD+ in the cytosol. 3-(3-hydroxy-phenyl)propionate hydroxylase (EC 1.14.13.127), encoded by mhpA [b0347].
- 3-(2,3-Dihydroxyphenyl)propanoate + O2 -> H+ + 2-Hydroxy-6-oxonona-2,4-diene-1,9-dioate in the cytosol. 2,3-dihydroxypheylpropionate 1,2-dioxygenase (EC 1.13.11.16), encoded by mhpB [b0348].
- H2O + 2-Hydroxy-6-oxonona-2,4-diene-1,9-dioate -> H+ + 2-Oxopent-4-enoate + Succinate in the cytosol. 2-hydroxy-6-ketonona-2,4-dienedioic acid hydrolase (EC 3.7.1.14), encoded by mhpC [b0349].
- D-Ribulose 5-phosphate <-> D-Arabinose 5-phosphate in the cytosol. Arabinose-5-phosphate isomerase (EC 5.3.1.13), encoded by kdsD [b3197] or gutQ [b2708].
- 1,4-alpha-D-glucan -> Maltohexaose in the cytosol. Alpha-amylase, encoded by amyA [b1927].
- Maltose + Maltohexaose -> D-Glucose + Maltoheptaose in the cytosol. Amylomaltase (maltohexaose) (EC 2.4.1.25), encoded by malQ [b3416].
- Acetyl-CoA + D-Glucose <-> 6-Acetyl-D-glucose + CoA in the cytosol. D-glucose O-acetyltransferase (EC 2.3.1.79), encoded by maa [b0459].
- D-Glucose <-> D-Fructose in the cytosol. Xylose isomerase (EC 5.3.1.5), encoded by xylA [b3565].
- ATP + D-Fructose -> ADP + D-Fructose 6-phosphate + H+ in the cytosol. Hexokinase (D-fructose:ATP) (EC 2.7.1.1, 2.7.1.4), encoded by mak [b0394].
- Allulose 6-phosphate <-> D-Fructose 6-phosphate in the cytosol. Allulose 6-phosphate epimerase (EC 5.1.3, 5.1.3.-), encoded by alsE [b4085].
- D-Fructose 6-phosphate + H2O -> D-Fructose + Phosphate in the cytosol. D-fructose 6-phosphate phosphatase, encoded by ybiV [b0822].
- D-Mannitol 1-phosphate + NAD+ <-> D-Fructose 6-phosphate + H+ + NADH in the cytosol. Mannitol-1-phosphate 5-dehydrogenase (EC 1.1.1.17), encoded by mtlD [b3600].
- D-Mannose 6-phosphate <-> D-Fructose 6-phosphate in the cytosol. Mannose-6-phosphate isomerase (EC 5.3.1.8), encoded by manA [b1613].
- NAD+ + D-Sorbitol 6-phosphate <-> D-Fructose 6-phosphate + H+ + NADH in the cytosol. Sorbitol-6-phosphate dehydrogenase (EC 1.1.1.140), encoded by srlD [b2705].
- H2O + Maltoheptaose -> D-Glucose + Maltohexaose in the cytosol. Maltodextrin glucosidase (maltoheptaose) (EC 3.2.1.20), encoded by malZ [b0403].
- H2O + Maltohexaose -> D-Glucose + Maltopentaose in the cytosol. Maltodextrin glucosidase (maltohexaose) (EC 3.2.1.20), encoded by malZ [b0403].
- Maltose + Maltopentaose -> D-Glucose + Maltohexaose in the cytosol. Amylomaltase (maltopentaose) (EC 2.4.1.25), encoded by malQ [b3416].
- Maltohexaose + Phosphate <-> D-Glucose 1-phosphate + Maltopentaose in the cytosol. Maltodextrin phosphorylase (maltohexaose) (EC 2.4.1.1), encoded by malP [b3417].
- Maltopentaose + Phosphate <-> D-Glucose 1-phosphate + Maltotetraose in the cytosol. Maltodextrin phosphorylase (maltopentaose) (EC 2.4.1.1), encoded by malP [b3417].
- Maltoheptaose + Phosphate <-> D-Glucose 1-phosphate + Maltohexaose in the cytosol. Maltodextrin phosphorylase (maltoheptaose) (EC 2.4.1.1), encoded by malP [b3417].
- D-Glucose 1-phosphate <-> D-Glucose 6-phosphate in the cytosol. Phosphoglucomutase (EC 5.4.2.2, 5.4.2.5, 5.4.2.8), encoded by yqaB [b2690] or pgm [b0688].
- Fructoselysine Phosphate + H2O <-> D-Glucose 6-phosphate + L-Lysine in the cytosol. Fructoselysine phosphate deglycase, encoded by frlB [b3371].
- D-Glucose 6-phosphate + UDPglucose -> H+ + Alpha,alpha'-Trehalose 6-phosphate + UDP in the cytosol. Alpha,alpha-trehalose-phosphate synthase (UDP-forming) (EC 2.4.1.15), encoded by otsA [b1896].
- H2O + Alpha,alpha'-Trehalose 6-phosphate -> D-Glucose 6-phosphate + D-Glucose in the cytosol. Trehalose-6-phosphate hydrolase (EC 3.2.1.122, 3.2.1.93), encoded by treC [b4239].
- H2O + Alpha,alpha'-Trehalose 6-phosphate -> Phosphate + Trehalose in the cytosol. Trehalose-phosphatase (EC 3.1.3.12), encoded by otsB [b1897].
- H2O + Trehalose -> 2 D-Glucose in the cytosol. Alpha,alpha-trehalase (EC 3.2.1.28), encoded by treF [b3519].
- Alpha-D-Galactose 1-phosphate + UDPglucose <-> D-Glucose 1-phosphate + UDPgalactose in the cytosol. UDPglucose--hexose-1-phosphate uridylyltransferase (EC 2.7.7.12), encoded by galT [b0758].
- UDPglucose <-> UDPgalactose in the cytosol. UDPglucose 4-epimerase (EC 5.1.3.2), encoded by galE [b0759].
- Maltose + Maltotetraose -> D-Glucose + Maltopentaose in the cytosol. Amylomaltase (maltotetraose) (EC 2.4.1.25), encoded by malQ [b3416].
- H2O + Maltopentaose -> D-Glucose + Maltotetraose in the cytosol. Maltodextrin glucosidase (maltopentaose) (EC 3.2.1.20, 3.2.1.74), encoded by malZ [b0403].
- H2O + Maltotetraose -> D-Glucose + Maltotriose in the cytosol. Maltodextrin glucosidase (maltotetraose), encoded by malZ [b0403].
- Maltose + Maltotriose -> D-Glucose + Maltotetraose in the cytosol. Amylomaltase (maltotriose) (EC 2.4.1.25), encoded by malQ [b3416].
- H2O + Maltotriose -> D-Glucose + Maltose in the cytosol. Maltodextrin glucosidase (maltotriose) (EC 3.2.1.20), encoded by malZ [b0403].
- Acetyl-CoA + Maltose <-> Acetyl-maltose + CoA in the cytosol. Maltose O-acetyltransferase (EC 2.3.1.79), encoded by maa [b0459].
- 1,4-alpha-D-glucan -> Maltohexaose in the periplasm. Alpha-amylase (periplasm), encoded by malS [b3571].
- Arbutin 6-phosphate + H2O -> D-Glucose 6-phosphate + Hydroquinone in the cytosol. Arbutin 6-phosphate glucohydrolase (EC 3.2.1.86), encoded by bglA [b2901].
- N-acetylmuramate 6-phosphate + H2O -> N-Acetyl-D-glucosamine 6-phosphate + D-Lactate in the cytosol. N-acetylmuramate 6-phosphate hydrolase (EC 4.2.1.126), encoded by murQ [b2428].
- N-Acetyl-D-glucosamine 6-phosphate + H2O -> Acetate + D-Glucosamine 6-phosphate in the cytosol. N-acetylglucosamine-6-phosphate deacetylase (EC 3.5.1.25), encoded by nagA [b0677].
- D-Glucosamine 6-phosphate + H2O -> D-Fructose 6-phosphate + Ammonium in the cytosol. Glucosamine-6-phosphate deaminase (EC 3.5.99.6), encoded by nagB [b0678].
- N-Acetyl-D-mannosamine 6-phosphate <-> N-Acetyl-D-glucosamine 6-phosphate in the cytosol. N-acetylmannosamine 6-phosphate epimerase (EC 5.1.3.9), encoded by nanE [b3223].
- N-Acetylneuraminate -> N-Acetyl-D-mannosamine + Pyruvate in the cytosol. N-Acetylneuraminate lyase (EC 4.1.3.3), encoded by nanA [b3225].
- N-Acetyl-D-mannosamine + ATP -> N-Acetyl-D-mannosamine 6-phosphate + ADP + H+ in the cytosol. N-acetyl-D-mannosamine kinase (EC 2.7.1.60), encoded by nanK [b3222].
- Adenosine + H2O -> Adenine + D-Ribose in the cytosol. Adenosine hydrolase (EC 3.2.2.1, 3.2.2.7, 3.2.2.8), encoded by rihC [b0030].
- ATP + D-Ribose -> ADP + H+ + Alpha-D-Ribose 5-phosphate in the cytosol. Ribokinase (EC 2.7.1.15), encoded by rbsK [b3752].
- Alpha-D-Ribose 1-phosphate <-> Alpha-D-Ribose 5-phosphate in the cytosol. Phosphopentomutase (EC 5.4.2, 5.4.2.2, 5.4.2.7), encoded by yhfW [b3380] or deoB [b4383].
- H2O + Alpha-D-Ribose 5-phosphate -> Phosphate + D-Ribose in the cytosol. Ribose 5-phosphate phosphatase, encoded by ybiV [b0822].
- D-Glyceraldehyde + H+ + NADH <-> Glycerol + NAD+ in the cytosol. Alcohol dehydrogenase (glycerol) (EC 1.1.1.21, 1.1.1.72), encoded by frmA [b0356].
- Glycerol + NAD+ -> Dihydroxyacetone + H+ + NADH in the cytosol. Glycerol dehydrogenase (EC 1.1.1.6), encoded by gldA [b3945].
- Dihydroxyacetone + Phosphoenolpyruvate -> Dihydroxyacetone phosphate + Pyruvate in the cytosol. Dihydroxyacetone phosphotransferase (EC 2.7.1.121), encoded by dhaK [b1200] and dhaL [b1199] and dhaM [b1198] and ptsH [b2415] and ptsI [b2416].
- ATP + Glycerol -> ADP + Glycerol 3-phosphate + H+ in the cytosol. Glycerol kinase (EC 2.7.1.30), encoded by glpK [b3926].
- Glycerol 3-phosphate + H2O -> Glycerol + Phosphate in the cytosol. Glycerol-3-phosphatase (EC 3.1.3.2, 3.1.3.21), encoded by ybiV [b0822].
- H2O + NAD+ + Phenylacetaldehyde <-> 2 H+ + NADH + Phenylacetic acid in the cytosol. Aldehyde dehydrogenase (phenylacetaldehyde, NAD) (EC 1.2.1.39, 1.2.1.5), encoded by feaB [b1385].
- ATP + CoA + Phenylacetic acid -> AMP + Phenylacetyl-CoA + Diphosphate in the cytosol. Phenylacetate-CoA ligase (EC 6.2.1.30), encoded by paaK [b1398].
- H+ + NADPH + O2 + Phenylacetyl-CoA -> H2O + NADP+ + Ring 1,2-epoxyphenylacetyl-CoA in the cytosol. Ring 1,2-phenylacetyl-CoA epoxidase (NADPH), encoded by paaA [b1388] and paaB [b1389] and paaC [b1390] and paaD [b1391] and paaE [b1392].
- Ring 1,2-epoxyphenylacetyl-CoA <-> 2-oxepin-2(3H)-ylideneacetyl-CoA in the cytosol. Ring 1,2-epoxyphenylacetyl-CoA isomerase (oxepin-CoA forming), encoded by paaG [b1394].
- 2-oxepin-2(3H)-ylideneacetyl-CoA + 2 H2O + NADP+ -> 3-oxo-5,6-dehydrosuberyl-CoA + 2 H+ + NADPH in the cytosol. Oxepin-CoA hydrolase/ 3-oxo-5,6-dehydrosuberyl-CoA semialdehyde dehydrogenase (NADP+), encoded by paaZ [b1387].
- 3-oxo-5,6-dehydrosuberyl-CoA + CoA -> 2,3-dehydroadipyl-CoA + Acetyl-CoA in the cytosol. 3-oxo-5,6-dehydrosuberyl-CoA thiolase (EC 2.3.1.223), encoded by paaG [b1394] and paaJ [b1397].
- 2,3-dehydroadipyl-CoA + H2O <-> (3S)-3-Hydroxyadipyl-CoA in the cytosol. 2,3-dehydroadipyl-CoA hydratase (EC 4.2.1.17), encoded by paaF [b1393].
- (3S)-3-Hydroxyadipyl-CoA + NAD+ <-> H+ + NADH + 3-Oxoadipyl-CoA in the cytosol. 3-hydroxyadipyl-CoA dehydrogenase (NAD+) (EC 1.1.1.157, 1.1.1.35), encoded by paaH [b1395].
- CoA + 3-Oxoadipyl-CoA -> Acetyl-CoA + Succinyl-CoA in the cytosol. 3-oxoadipyl-CoA thiolase (EC 2.3.1.16, 2.3.1.174), encoded by paaJ [b1397].
- Acetoacetate + Acetyl-CoA -> Acetoacetyl-CoA + Acetate in the cytosol. Acetyl-CoA:acetoacetyl-CoA transferase (EC 2.8.3.8, 2.8.3.9), encoded by atoD [b2221] and atoA [b2222].
- Acetyl-CoA + Butyrate (n-C4:0) -> Acetate + Butanoyl-CoA in the cytosol. Acetyl-CoA:butyrate-CoA transferase (EC 2.8.3.8), encoded by atoD [b2221] and atoA [b2222].
- Acetyl-CoA + Hexanoate (n-C6:0) -> Acetate + Hexanoyl-CoA (n-C6:0CoA) in the cytosol. Acetyl-CoA:hexanoate-CoA transferase (EC 2.8.3.8), encoded by atoD [b2221] and atoA [b2222].
- H2O + NADP+ + Propanal -> 2 H+ + NADPH + Propionate (n-C3:0) in the cytosol. Aldehyde dehydrogenase (propanal, NADP), encoded by aldB [b3588].
- Butanal + H2O + NAD+ -> Butyrate (n-C4:0) + 2 H+ + NADH in the cytosol. Aldehyde dehydrogenase (butanal, NAD), no gene assigned.
- D-Allose + ATP -> ADP + D-Allose 6-phosphate + H+ in the cytosol. Allose kinase (EC 2.7.1.55), encoded by alsK [b4084].
- D-Allose 6-phosphate <-> Allulose 6-phosphate in the cytosol. Allose 6-phosphate isomerase (EC 5.3.1.6), encoded by rpiB [b4090].
- Allantoate + 2 H+ + 2 H2O -> CO2 + 2 Ammonium + (-)-Ureidoglycolate in the cytosol. Allantoate amidohydrolase (EC 3.5.3.9), encoded by allC [b0516].
- NAD+ + (-)-Ureidoglycolate -> H+ + NADH + Oxalureate in the cytosol. Ureidoglycolate dehydrogenase (EC 1.1.1.154, 1.1.1.350), encoded by allD [b0517].
- D-Altronate -> 2-Dehydro-3-deoxy-D-gluconate + H2O in the cytosol. Altronate hydrolase (EC 4.2.1.7), encoded by uxaA [b3091].
- 2-Dehydro-3-deoxy-D-gluconate + ATP -> 2-Dehydro-3-deoxy-D-gluconate 6-phosphate + ADP + H+ in the cytosol. 2-dehydro-3-deoxygluconokinase (EC 2.7.1.178, 2.7.1.45), encoded by kdgK [b3526].
- L-Arabinose <-> L-Ribulose in the cytosol. L-arabinose isomerase (EC 5.3.1.4, 5.3.1.5), encoded by araA [b0062].
- ATP + L-Ribulose -> ADP + H+ + L-Ribulose 5-phosphate in the cytosol. L-ribulokinase (L-ribulose) (EC 2.7.1.16), encoded by araB [b0063].
- L-Ribulose 5-phosphate <-> D-Xylulose 5-phosphate in the cytosol. L-ribulose-phosphate 4-epimerase (EC 5.1.3.4), encoded by ulaF [b4198] or sgbE [b3583] or araD [b0061].
- L-ascorbate-6-phosphate + H2O -> 3-keto-L-gulonate-6-phosphate + H+ in the cytosol. L-ascorbate 6-phosphate lactonase (EC 3.1.1, 3.1.1.-), encoded by ulaG [b4192].
- 3-keto-L-gulonate-6-phosphate + H+ -> CO2 + L-Xylulose 5-phosphate in the cytosol. 3-keto-L-gulonate 6-phosphate decarboxylase (EC 4.1.1.85), encoded by ulaD [b4196] or sgbH [b3581].
- L-Xylulose 5-phosphate -> L-Ribulose 5-phosphate in the cytosol. L-xylulose 5-phosphate 3-epimerase (EC 5.-.-.-, 5.1.3.22), encoded by ulaE [b4197].
- Trans-Cinnamate + H+ + NADH + O2 -> Cis-3-(3-carboxyethenyl)-3,5-cyclohexadiene-1,2-diol + NAD+ in the cytosol. Cinnamate dioxygenase (EC 1.14.12.19), encoded by hcaE [b2538] and hcaF [b2539] and hcaC [b2540] and hcaD [b2542].
- Cis-3-(3-carboxyethenyl)-3,5-cyclohexadiene-1,2-diol + NAD+ -> 2,3-dihydroxicinnamic acid + H+ + NADH in the cytosol. 2,3-dihydroxycinnamate dehydrogenase (EC 1.3.1.87), encoded by hcaB [b2541].
- Cytidine + H2O -> Cytosine + D-Ribose in the cytosol. Cytidine hydrolase (EC 3.2.2.3, 3.2.2.8), encoded by rihB [b2162] or rihA [b0651] or rihC [b0030].
- 2,3-diaminopropionate + H2O -> 2 Ammonium + Pyruvate in the cytosol. 2,3-diaminopropionate amonnia lyase (EC 4.3.1.15), encoded by ygeX [b2871].
- Diacetylchitobiose-6-phosphate + H2O -> N-Acetyl-D-glucosamine + N-Acetyl-D-glucosamine 6-phosphate in the cytosol. Diacetylchitobiose-6-phosphate hydrolase, encoded by chbF [b1734].
- 6,7-Dihydropteridine + 3 H+ + NADPH -> NADP+ + 5,6,7,8-tetrahydropteridine in the cytosol. Dihydropteridine reductase (EC 1.5.1.34), encoded by nfsB [b0578]. Closed in the default model.
- 6,7-Dihydropteridine + 3 H+ + NADH -> NAD+ + 5,6,7,8-tetrahydropteridine in the cytosol. Dihydropteridine reductase (NADH) (EC 1.5.1.34), encoded by nfsB [b0578]. Closed in the default model.
- 2,5-diketo-D-gluconate + H+ + NADPH -> 2-Dehydro-L-gulonate + NADP+ in the cytosol. 2,5-diketo-D-gluconate reductase, encoded by dkgB [b0207] or dkgA [b3012].
- 2-Dehydro-L-gulonate + H+ + NADH -> D-Gluconate + NAD+ in the cytosol. 2-Dehydro-L-gulonate reductase to gluconate (NADH), encoded by ghrB [b3553].
- 5-Dehydro-D-gluconate + H+ + NADPH <-> D-Gluconate + NADP+ in the cytosol. 5-dehydro-D-gluconate reductase (EC 1.1.1, 1.1.1.69), encoded by idnO [b4266].
- ATP + D-Gluconate -> 6-Phospho-D-gluconate + ADP + H+ in the cytosol. Gluconokinase (EC 2.7.1.12), encoded by idnK [b4268] or gntK [b3437].
- 2-Dehydro-L-gulonate + H+ + NADPH -> D-Gluconate + NADP+ in the cytosol. 2-Dehydro-L-gulonate reductase to gluconate (NADPH), encoded by ghrB [b3553].
- 2-Dehydro-L-gulonate + H+ + NADH -> L-Idonate + NAD+ in the cytosol. 2-dehydro-L-gulonate reductase (NADH), encoded by ghrB [b3553].
- 5-Dehydro-D-gluconate + H+ + NADH <-> L-Idonate + NAD+ in the cytosol. L-idonate 5-dehydrogenase (EC 1.1.1.264, 1.1.1.366), encoded by idnD [b4267].
- 2-Dehydro-L-gulonate + H+ + NADPH -> L-Idonate + NADP+ in the cytosol. 2-dehydro-L-gulonate reductase (NADPH), encoded by ghrB [b3553].
- 2,5-diketo-D-gluconate + H+ + NADH -> 5-Dehydro-D-gluconate + NAD+ in the cytosol. 2,5-diketo-D-gluconate reductase (NADH), encoded by ghrB [b3553].
- 5-Dehydro-D-gluconate + H+ + NADPH -> L-Idonate + NADP+ in the cytosol. L-indonate 5-dehydrogenase (NADP) (EC 1.1.1.264), encoded by idnD [b4267].
- 2,5-diketo-D-gluconate + H+ + NADPH -> 5-Dehydro-D-gluconate + NADP+ in the cytosol. 2,5-diketo-D-gluconate reductase (NADPH) (EC 1.1.1, 1.1.1.215), encoded by ghrB [b3553].
- 2,3-Dioxo-L-gulonate + H+ + NADH -> 3-Dehydro-L-gulonate + NAD+ in the cytosol. 2,3 dioxo-L-gulonate reductase (EC 1.1.1.130), encoded by yiaK [b3575].
- 3-Dehydro-L-gulonate + ATP -> 3-keto-L-gulonate-6-phosphate + ADP + H+ in the cytosol. 3-keto-L-gulonate kinase (EC 2.7.1.53), encoded by lyxK [b3580].
- D-tartrate -> H2O + Oxaloacetate in the cytosol. D(-)-tartrate dehydratase (EC 4.2.1.81), encoded by fumB [b4122].
- L-Fucose <-> L-fuculose in the cytosol. L-fucose isomerase (EC 5.3.1.3), encoded by fucI [b2802].
- ATP + L-fuculose -> ADP + L-Fuculose 1-phosphate + H+ in the cytosol. L-fuculokinase (EC 2.7.1.51), encoded by fucK [b2803].
- H2O + Sucrose 6-phosphate -> D-Fructose + D-Glucose 6-phosphate in the cytosol. Beta-fructofuranosidase (EC 3.2.1.26), no gene assigned.
- ATP + D-Fructose 1-phosphate -> ADP + D-Fructose 1,6-bisphosphate + H+ in the cytosol. Fructose-1-phosphate kinase (EC 2.7.1.56), encoded by fruK [b2168].
- Psicoselysine <-> Fructoselysine in the cytosol. Fructoselysine 3-epimerase, encoded by frlC [b4474].
- ATP + Fructoselysine -> ADP + Fructoselysine Phosphate + H+ in the cytosol. Fructoselysine Kinase, encoded by frlD [b3374].
- Glycerol 2-phosphate + H2O -> Glycerol + Phosphate in the cytosol. Glycerol-2-phosphate phosphatase (EC 3.1.3.19), encoded by suhB [b2533].
- Glycerol 2-phosphate + H2O -> Glycerol + Phosphate in the periplasm. Glycerol 2-phosphate phosphatase (periplasmic) (EC 3.1.3.19), encoded by aphA [b4055].
- D-Galactarate -> 5-Dehydro-4-deoxy-D-glucarate + H2O in the cytosol. Galactarate dehydratase (EC 4.2.1.42), encoded by garD [b3128].
- 5-Dehydro-4-deoxy-D-glucarate -> 2-Hydroxy-3-oxopropanoate + Pyruvate in the cytosol. 5-dehydro-4-deoxyglucarate aldolase (EC 4.1.2.20), encoded by garL [b3126].
- Hydroxypyruvate <-> 2-Hydroxy-3-oxopropanoate in the cytosol. Hydroxypyruvate isomerase (EC 5.3.1.22), encoded by hyi [b0508].
- 2-Hydroxy-3-oxopropanoate + H+ + NADH <-> (R)-Glycerate + NAD+ in the cytosol. Tartronate semialdehyde reductase (EC 1.1.1, 1.1.1.60), encoded by glxR [b0509] or garR [b3125].
- L-Galactonate + NAD+ -> H+ + NADH + D-Tagaturonate in the cytosol. L-galactonate oxidoreductase (EC 1.1.1.), encoded by lgoD [b4358].
- D-Galacturonate <-> D-Tagaturonate in the cytosol. Glucuronate isomerase (D-galacturonate) (EC 5.3.1.12), encoded by uxaC [b3092].
- D-Altronate + NAD+ <-> H+ + NADH + D-Tagaturonate in the cytosol. Tagaturonate reductase (EC 1.1.1.58), encoded by uxaB [b1521].
- D-Galactonate -> 2-Dehydro-3-deoxy-D-galactonate + H2O in the cytosol. Galactonate dehydratase (EC 4.2.1.140, 4.2.1.6), encoded by dgoD [b4478].
- 2-Dehydro-3-deoxy-D-galactonate + ATP -> 2-Dehydro-3-deoxy-D-galactonate 6-phosphate + ADP + H+ in the cytosol. 2-dehydro-3-deoxygalactonokinase (EC 2.7.1.178, 2.7.1.58), encoded by dgoK [b3693].
- Beta D-Galactose -> D-Galactose in the periplasm. Aldose-1-epimerase (EC 5.1.3.3), encoded by galM [b0756].
- H2O + Melibiose -> D-Galactose + D-Glucose in the cytosol. A-galactosidase (melibiose) (EC 3.2.1.22), encoded by melA [b4119].
- ATP + D-Galactose <-> ADP + Alpha-D-Galactose 1-phosphate + H+ in the cytosol. Galactokinase (EC 2.7.1.6), encoded by wcaK [b2045] or galK [b0757].
- D-Glucarate -> 5-Dehydro-4-deoxy-D-glucarate + H2O in the cytosol. Glucarate dehydratase (EC 4.2.1.40), encoded by gudX [b2788] or gudD [b2787].
- Galactitol 1-phosphate + NAD+ <-> H+ + NADH + D-Tagatose 6-phosphate in the cytosol. Galactitol-1-phosphate dehydrogenase (EC 1.1.1.251, 1.1.1.), encoded by gatD [b2091].
- ATP + D-Tagatose 6-phosphate -> ADP + H+ + D-Tagatose 1,6-biphosphate in the cytosol. Phosphofructokinase (EC 2.7.1.11, 2.7.1.144, 2.7.1.56), encoded by pfkA [b3916].
- D-Glucuronate <-> D-Fructuronate in the cytosol. Glucuronate isomerase (D-glucuronate) (EC 5.3.1.12), encoded by uxaC [b3092].
- D-Mannonate + NAD+ <-> D-Fructuronate + H+ + NADH in the cytosol. Mannonate oxidoreductase (EC 1.1.1.57), encoded by uxuB [b4323].
- H+ + Hydroxypyruvate + NADH -> (R)-Glycerate + NAD+ in the cytosol. Hydroxypyruvate reductase (NADH) (EC 1.1.1.26, 1.1.1.29, 1.1.1.81), encoded by ghrA [b1033] or ghrB [b3553].
- H+ + Hydroxypyruvate + NADPH -> (R)-Glycerate + NADP+ in the cytosol. Hydroxypyruvate reductase (NADPH) (EC 1.1.1, 1.1.1.79, 1.1.1.81), encoded by ghrA [b1033] or ghrB [b3553].
- H2O + Lactose -> D-Galactose + D-Glucose in the cytosol. B-galactosidase (EC 3.2.1.108, 3.2.1.23), encoded by lacZ [b0344].
- H2O + Lactose -> D-Galactose + D-Glucose in the periplasm. B-galactosidase (EC 3.2.1.108, 3.2.1.23), encoded by bglX [b2132].
- L-Lyxose -> L-Xylulose in the cytosol. Lyxose isomerase (EC 5.3.1.-), encoded by rhaA [b3903].
- ATP + L-Xylulose -> ADP + H+ + L-Xylulose 5-phosphate in the cytosol. L-xylulokinase (EC 2.7.1.53), encoded by araB [b0063] or lyxK [b3580].
- D-Malate + NAD+ -> CO2 + NADH + Pyruvate in the cytosol. Malate decarboxylating oxidoreductase (decarboxylating) (EC 1.1.1.83), encoded by dmlA [b1800].
- H2O + 2(alpha-D-Mannosyl-6-phosphate)-D-glycerate -> (R)-Glycerate + D-Mannose 6-phosphate in the cytosol. 2-O-alpha-mannosyl-6-phosphate-D-glycerate hydrolase (EC 3.2.1.170), encoded by mngB [b0732].
- H2O + D-Mannose 6-phosphate -> D-Mannose + Phosphate in the cytosol. Mannose 6-phosphate phosphatase, encoded by ybiV [b0822].
- ATP + D-Mannose -> ADP + H+ + D-Mannose 6-phosphate in the cytosol. Hexokinase (D-mannose:ATP) (EC 2.7.1.1, 2.7.1.7), no gene assigned.
- D-Mannose 1-phosphate <-> D-Mannose 6-phosphate in the cytosol. Phosphomannomutase (EC 5.4.2.8), encoded by cpsG [b2048].
- D-Mannonate -> 2-Dehydro-3-deoxy-D-gluconate + H2O in the cytosol. D-mannonate hydrolyase (EC 4.2.1.8), encoded by uxuA [b4322].
- 2-Oxobutanoate + CoA -> Formate + Propanoyl-CoA in the cytosol. 2-Oxobutanoate formate lyase (EC 2.3.1, 2.3.1.54), encoded by ((pflA [b0902] and pflB [b0903]) and grcA [b2579]) or (pflA [b0902] and pflB [b0903]) or (pflA [b0902] and tdcE [b3114]).
- Formyl-CoA + Oxalate <-> Formate + Oxalyl-CoA in the cytosol. Formyl-CoA Transferase (EC 2.8.3.16), encoded by frc [b2374].
- H+ + Oxalyl-CoA -> CO2 + Formyl-CoA in the cytosol. Oxalyl-CoA decarboxylase (EC 4.1.1.8), encoded by oxc [b2373].
- 2-Phosphoglycolate + H2O -> Glycolate + Phosphate in the cytosol. Phosphoglycolate phosphatase (EC 3.1.3.18), encoded by gph [b3385].
- Glycolate + Ubiquinone-8 -> Glyoxylate + Ubiquinol-8 in the cytosol. Glycolate oxidase, encoded by glcD [b2979] and glcF [b4467] and glcE [b4468].
- Glycolate + Menaquinone 8 -> Glyoxylate + Menaquinol 8 in the cytosol. Glycolate oxidase, encoded by glcD [b2979] and glcF [b4467] and glcE [b4468].
- 2-Demethylmenaquinone 8 + Glycolate -> 2-Demethylmenaquinol 8 + Glyoxylate in the cytosol. Glycolate oxidase, encoded by glcD [b2979] and glcF [b4467] and glcE [b4468].
- 6 H2O + Myo-Inositol hexakisphosphate -> Myo-Inositol + 6 Phosphate in the periplasm. Phytase (periplasm), encoded by appA [b0980].
- 2-Deoxy-D-ribose 1-phosphate <-> 2-Deoxy-D-ribose 5-phosphate in the cytosol. Phosphopentomutase 2 (deoxyribose) (EC 5.4.2.7), encoded by deoB [b4383].
- 2-Deoxy-D-ribose 5-phosphate -> Acetaldehyde + Glyceraldehyde 3-phosphate in the cytosol. Deoxyribose-phosphate aldolase (EC 4.1.2.4), encoded by deoC [b4381].
- H+ + NADH + O2 + Phenylpropanoate -> Cis-3-(3-carboxyethyl)-3,5-cyclohexadiene-1,2-diol + NAD+ in the cytosol. Phenylpropanoate Dioxygenase (EC 1.14.12.19), encoded by hcaE [b2538] and hcaF [b2539] and hcaC [b2540] and hcaD [b2542].
- Cis-3-(3-carboxyethyl)-3,5-cyclohexadiene-1,2-diol + NAD+ -> 3-(2,3-Dihydroxyphenyl)propanoate + H+ + NADH in the cytosol. 2,3-dihydroxyphenylpropionate dehydrogenase (EC 1.3.1.87), encoded by hcaB [b2541].
- ATP + Alpha-D-Ribose 1-phosphate -> ADP + H+ + D-Ribose 1,5-bisphosphate in the cytosol. Ribose 1-phosphokinase, no gene assigned.
- ATP + D-Ribose 1,5-bisphosphate -> ADP + 5-Phospho-alpha-D-ribose 1-diphosphate in the cytosol. Ribose-1,5-bisphosphokinase (EC 2.7.4.23), encoded by phnN [b4094].
- H2O + Alpha-D-Ribose 5-phosphate -> Phosphate + D-Ribose in the periplasm. Ribose 5-phosphate phosphatase, encoded by aphA [b4055].
- L-Rhamnose <-> L-Rhamnulose in the cytosol. L-rhamnose isomerase (EC 5.3.1.14), encoded by rhaA [b3903].
- ATP + L-Rhamnulose -> ADP + H+ + L-Rhamnulose 1-phosphate in the cytosol. Rhamnulokinase (EC 2.7.1.5), encoded by rhaB [b3904].
- L-tartrate -> H2O + Oxaloacetate in the cytosol. L(+)-tartrate dehydratase (EC 4.2.1.32), encoded by ttdA [b3061] and ttdB [b3062].
- 2-Oxoglutarate + O2 + Taurine -> Aminoacetaldehyde + CO2 + H+ + Sulfite + Succinate in the cytosol. Taurine dioxygenase (EC 1.14.11.17), encoded by tauD [b0368].
- H2O + Trehalose -> 2 D-Glucose in the periplasm. Alpha,alpha-trehalase (periplasm) (EC 3.2.1.28), encoded by treA [b1197].
- H2O + UDP-N-acetyl-D-galactosamine -> N-Acetyl-D-galactosamine 1-phosphate + 2 H+ + UMP in the periplasm. UDP-N-acetyl-D-galactosamine pyrophosphohydrolase (periplasm) (EC 3.6.1.45), encoded by ushA [b0480].
- N-Acetyl-D-galactosamine 1-phosphate + H2O -> N-Acetyl-D-galactosamine + Phosphate in the periplasm. N-acetyl-D-galactosamine 1-phosphatase (periplasm) (EC 3.1.3.10), no gene assigned.
- H2O + UDP-N-acetyl-D-glucosamine -> N-Acetyl-D-glucosamine 1-phosphate + 2 H+ + UMP in the periplasm. UDP-N-acetyl-D-glucosamine pyrophosphohydrolase (periplasm) (EC 3.6.1.45), encoded by ushA [b0480].
- N-Acetyl-D-glucosamine 1-phosphate + H2O -> N-Acetyl-D-glucosamine + Phosphate in the periplasm. N-acetyl-D-glucosamine 1-phosphatase (periplasm) (EC 3.1.3.10), no gene assigned.
- H2O + UDPgalactose -> Alpha-D-Galactose 1-phosphate + 2 H+ + UMP in the periplasm. UDPgalactose pyrophosphohydrolase (EC 3.6.1.45), encoded by ushA [b0480].
- Alpha-D-Galactose 1-phosphate + H2O -> D-Galactose + Phosphate in the periplasm. D-galactose 1-phosphatase (EC 3.1.3.94), encoded by agp [b1002].
- H2O + UDPglucose -> D-Glucose 1-phosphate + 2 H+ + UMP in the periplasm. UDPglucose pyrophosphohydrolase (EC 3.6.1.45, 3.6.1.8, 3.6.1.9), encoded by ushA [b0480].
- H2O + UDP-D-glucuronate -> D-Glucuronate 1-phosphate + 2 H+ + UMP in the periplasm. UDP-D-glucuronate pyrophosphohydrolase (periplasm), encoded by ushA [b0480].
- D-Glucuronate 1-phosphate + H2O -> D-Glucuronate + Phosphate in the periplasm. Glucuronate 1-phosphate phosphatase (periplasm), no gene assigned.
- H2O + Uridine -> D-Ribose + Uracil in the cytosol. Uridine hydrolase (EC 3.2.2.3), encoded by rihB [b2162] or rihA [b0651] or rihC [b0030].
- D-Xylose <-> D-Xylulose in the cytosol. Xylose isomerase (EC 5.3.1.5), encoded by xylA [b3565].
- ATP + D-Xylulose -> ADP + H+ + D-Xylulose 5-phosphate in the cytosol. Xylulokinase (EC 2.7.1.17), encoded by araB [b0063] or xylB [b3564].
- Gamma-glutamyl-gamma-butyraldehyde + H2O + NADP+ <-> Gamma-glutamyl-gamma aminobutyric acid + 2 H+ + NADPH in the cytosol. Gamma-glutamyl-gamma aminobutyric acid dehydrogenase (EC 1.2.1.-), encoded by puuC [b1300].
- Gamma-glutamyl-gamma aminobutyric acid + H2O -> 4-Aminobutanoate + L-Glutamate in the cytosol. Gamma-glutamyl-gamma-aminobutyric acid hydrolase (EC 3.5.1.94), encoded by puuD [b1298].
- ATP + L-Glutamate + Putrescine -> ADP + Gamma-glutamyl-putrescine + H+ + Phosphate in the cytosol. Gamma glutamyl putrescine synthase (EC 6.3.1.11), encoded by puuA [b1297].
- Gamma-glutamyl-putrescine + H2O + O2 -> Gamma-glutamyl-gamma-butyraldehyde + Hydrogen peroxide + Ammonium in the cytosol. Gamma glutamyl putrescine oxidase, encoded by puuB [b1301].

Genes: ghrB, mhpA, lyxK, paaJ, idnO, kdsD, gutQ, amyA, malS, bglA, atoD, atoA, acs, murQ, nanA, rihC, nagA, frmA, feaB, puuC, aldB, alsK, rpiB, allC, alsE, uxaA, malQ, nanE, nanK, araA, ulaG, hcaE, hcaF, hcaC, hcaD, rihB, rihA, ygeX, chbF, dgoK, kdgK, dgoA, paaF, dhaK, dhaL, dhaM, ptsH, ptsI, hcaB, mhpB, nfsB, dkgB, dkgA, yiaK, deoC, fumB, ybiV, fucI, fucK, ygbL, fucA, frc, fruK, frlB, frlC, frlD, suhB, aphA, gpsA, nagB, agp, garD, lgoD, dgoD, wcaK, galK, galM, melA, puuD, puuB, puuA, maa, garL, gudX, gudD, gatD, gldA, glcD, glcF, glcE, glpK, idnK, gntK, uxaC, paaH, mak, mhpC, mhpE, hyi, ghrA, idnD, ulaD, sgbH, lacZ, bglX, aldA, fucO, rhaA, mtlD, dmlA, manA, uxuB, mngB, prpD, prpB, prpC, acnB, malZ, malP, scpB, scpA, uxuA, pflA, pflB, grcA, tdcE, mhpD, oxc, paaZ, paaG, paaA, paaB, paaC, paaD, paaE, paaK, pfkA, gph, yqaB, pgm, appA, cpsG, tdcD, scpC, yhfW, deoB, pta, phnN, rbsK, araB, ulaF, sgbE, araD, rhaB, rhaD, srlD, uxaB, ttdA, ttdB, tauD, kbaZ, kbaY, gatZ, gatY, treC, otsB, otsA, treF, treA, glxR, garR, ushA, galE, galT, allD, ulaE, xylA, xylB